One subsystem of Burkholderia_SEED_model (YongNie-PKU/GSMM-models), a genome-scale metabolic model of an organism or community that the file does not name: 13 reactions and 31 genes.
The model file names no subsystems; reactions are grouped by the subsystem or pathway that their identifiers have in BiGG, VMH, KEGG or MetaCyc, so a group may be only a fragment of its pathway.

1. L-Tyrosine:2-oxoglutarate aminotransferase, EC 2.6.1.1, 2.6.1.5, 2.6.1.57
   2-Oxoglutarate + L-Tyrosine <-> L-Glutamate + p-hydroxyphenylpyruvate  (cytosol_0)
   Genes: (ABE35258.1 or ABE31548.1 or ABE29798.1 or ABE34783.1 or ABE29825.1 or ABE35194.1 or ABE28566.1 or ABE31482.1 or ABE33176.1 or ABE31467.1 or ABE28697.1 or ABE35699.1) or ABE29825.1 or ((ABE32534.1 or ABE28864.1) and ABE31969.1)

2. 4 Hydroxyphenylpyruvate oxygen oxidoreductase hydroxylating decarboxylating, EC 1.13.11.27
   O2 + p-hydroxyphenylpyruvate <-> CO2 + Homogentisate  (cytosol_0)
   Genes: (ABE35072.1 or ABE33222.1 or ABE32647.1) or (ABE35072.1 or ABE32647.1 or ABE33222.1)

3. chorismate pyruvate-lyase (4-hydroxybenzoate-forming), EC 4.1.3.40
   Chorismate -> Pyruvate + 4-Hydroxybenzoate  (cytosol_0)
   Genes: ABE29658.1

4. solanesyl-diphosphate:4-hydroxybenzoate nonaprenyltransferase, EC 2.5.1.39
   4-Hydroxybenzoate + Solanesyl diphosphate <-> PPi + H+ + Nonaprenyl-4-hydroxybenzoate  (cytosol_0)
   Genes: ABE29016.1

5. all trans octaprenyl diphosphate 4 hydroxybenzoate 3 octaprenyltransferase, EC 2.5.1.-, 2.5.1.39
   4-Hydroxybenzoate + Farnesylfarnesylgeraniol -> PPi + H+ + 3-Octaprenyl-4-hydroxybenzoate  (cytosol_0)
   Genes: ABE29016.1

6. 3 octaprenyl 4 hydroxybenzoate carboxy lyase, EC 4.1.1.-
   H+ + 3-Octaprenyl-4-hydroxybenzoate -> CO2 + 2-Octaprenylphenol  (cytosol_0)
   Genes: ABE34834.1 or ABE37031.1 or ABE36974.1 or ABE33636.1 or ABE32057.1

7. rxn03394, EC 1.14.13.-
   NADPH + O2 + H+ + 2-Octaprenylphenol -> H2O + NADP + 2-Octaprenyl-6-hydroxyphenol  (cytosol_0)
   Genes: ABE33999.1

8. S adenosyl L methionine 3 all trans octaprenylbenzene 1 2 diol 2 O methyltransferase, EC 2.1.1.222
   S-Adenosyl-L-methionine + 2-Octaprenyl-6-hydroxyphenol <-> S-Adenosyl-homocysteine + H+ + 2-Octaprenyl-6-methoxyphenol  (cytosol_0)
   Genes: ABE31975.1

9. 3-demethylubiquinone-9 3-o-methyltransferase, EC 2.1.1.64
   S-Adenosyl-L-methionine + 2-Octaprenyl-3-methyl-5-hydroxy-6-methoxy-1,4-benzoquinone <-> S-Adenosyl-homocysteine + H+ + Ubiquinone-8  (cytosol_0)
   Genes: ABE31975.1

10. 4 2 carboxyphenyl 4 oxobutanoyl CoA dehydratase cyclizing, EC 4.1.3.36
   H+ + Succinylbenzoyl-CoA -> H2O + 1,4-Dihydroxy-2-naphthoyl-CoA  (cytosol_0)
   Genes: ABE30206.1 or ABE28729.1 or ABE36191.1

11. 1R 6R 6 hydroxy 2 succinylcyclohexa 2 4 diene 1 carboxylate hydrolyase 2 succinylbenzoate forming, EC 4.2.1.113
   SHCHC -> H2O + Succinylbenzoate  (cytosol_0)
   Genes: ABE33686.1

12. rxn03397_c0, EC 2.1.1.201
   2-Octaprenyl-6-methoxy-1,4-benzoquinone + S-Adenosyl-L-methionine -> H+ + S-Adenosyl-homocysteine + 2-Octaprenyl-3-methyl-6-methoxy-1,4-benzoquinone  (cytosol_0)
   Genes: unknown gene

13. 2 Octaprenyl 3 methyl 6 methoxy 1 4 benzoquinone NADPH2 oxygen oxidoreductase, EC 1.14.13.-
   H+ + O2 + 2-Octaprenyl-3-methyl-6-methoxy-1,4-benzoquinone + NADPH -> NADP + 2-Octaprenyl-3-methyl-5-hydroxy-6-methoxy-1,4-benzoquinone + H2O  (cytosol_0)
   Genes: unknown gene

Subsystem: Ubiquinone and other terpenoid-quinone biosynthesis